One subsystem of AGORA2 Pseudomonas mendocina NBRC 14162, a genome-scale metabolic model of Pseudomonas mendocina NBRC 14162, version 2.01: 10 reactions and 16 genes.
Reactions are grouped by the subsystem they have in other AGORA2 strains.

1. Acetyl Coenzyme A C-Acetyltransferase, EC 2.3.1.9
   2 Acetyl-CoA <-> Acetoacetyl-CoA + CoA  (cytoplasm)
   Genes: PME1_RS20955 or PME1_RS09080 or PME1_RS11445 or PME1_RS05205 or PME1_RS20160 or PME1_RS06910 or PME1_RS15895 or PME1_RS11925 or PME1_RS11925 or PME1_RS15895 or PME1_RS06910 or PME1_RS20160 or PME1_RS05205 or PME1_RS11445 or PME1_RS09080 or PME1_RS20955

2. anthranilate synthase, EC 4.1.3.27
   chorismate + L-glutamine -> anthranilate + L-glutamate + H+ + Pyruvate  (cytoplasm)
   Genes: PME1_RS16920 and PME1_RS16925

3. anthranilate phosphoribosyltransferase, EC 2.4.2.18
   anthranilate + 5-Phospho-alpha-D-ribose 1-diphosphate -> Diphosphate + N-(5-Phospho-D-ribosyl)anthranilate  (cytoplasm)
   Genes: PME1_RS16915

4. phosphoribosylanthranilate isomerase, EC 5.3.1.24
   N-(5-Phospho-D-ribosyl)anthranilate <-> 1-(2-Carboxyphenylamino)-1-deoxy-D-ribulose 5-phosphate  (cytoplasm)
   Genes: PME1_RS10900

5. indole-3-glycerol-phosphate synthase, EC 4.1.1.48
   1-(2-Carboxyphenylamino)-1-deoxy-D-ribulose 5-phosphate + H+ -> C-(3-Indolyl)-glycerol 3-phosphate + CO2 + H2O  (cytoplasm)
   Genes: PME1_RS16910

6. tryptophan synthase (indoleglycerol phosphate), EC 4.2.1.20
   C-(3-Indolyl)-glycerol 3-phosphate + L-serine -> Glyceraldehyde 3-phosphate + H2O + L-tryptophan  (cytoplasm)
   Genes: PME1_RS01405 and PME1_RS01410

7. (1S,2R)-1-C-(indol-3-yl)glycerol 3-phosphate, EC 4.2.1.20
   C-(3-Indolyl)-glycerol 3-phosphate <-> Glyceraldehyde 3-phosphate + Indole  (cytoplasm)
   Genes: PME1_RS01410 and PME1_RS01405

8. tryptophan synthase (indole), EC 4.2.1.122, 4.2.1.20
   Indole + L-serine -> H2O + L-tryptophan  (cytoplasm)
   Genes: PME1_RS01410 and PME1_RS01405

9. L-Tryptophan Decarboxy-Lyase, EC 4.1.1.28
   H+ + L-tryptophan -> CO2 + Tryptamine  (cytoplasm)
   Genes: PME1_RS11490

10. anthranilate synthase 2, EC 4.1.3.27
   chorismate + Ammonium -> anthranilate + H2O + H+ + Pyruvate  (cytoplasm)
   Genes: PME1_RS16925 and PME1_RS16920

Subsystem: Tryptophan metabolism